One subsystem of SRR9220139.asm1 (Gibbons-Lab/2021_microbiome_course_data), a genome-scale metabolic model of an organism or community that the file does not name: 38 reactions and 47 genes.
The model file names no subsystems; reactions are grouped by the subsystem or pathway that their identifiers have in BiGG, VMH, KEGG or MetaCyc, so a group may be only a fragment of its pathway.

1. D-alanine-D-alanine dipeptidase, EC 3.4.13.22
   D-Alanyl-D-alanine + H2O => 2 D-Alanine  (cytosol)
   Genes: k141_129_20 or k141_204_33

2. Murein D,D-endopeptidase (murein3px4p) (periplasm)
   H2O + Two disacharide linked murein units, tripeptide crosslinked tetrapeptide (A2pm->D-ala) (middle of chain) => Two linked disacharide tetrapeptide and tripeptide murein units (uncrosslinked, middle of chain)  (periplasm)
   Genes: k141_118_165 or k141_153_144 or k141_204_27 or k141_233_40 or k141_47_19 or k141_81_14 or k141_88_41

3. Murein lytic transglycosylase (murein4p3p) (periplasm)
   Two linked disacharide tetrapeptide and tripeptide murein units (uncrosslinked, middle of chain) => N-Acetyl-D-glucosamine(anhydrous)N-Acetylmuramyl-tripeptide + N-Acetyl-D-glucosamine(anhydrous)N-Acetylmuramyl-tetrapeptide  (periplasm)
   Genes: k141_174_19 or k141_226_48 or k141_261_87 or k141_262_63 or k141_264_39 or k141_43_27 or k141_48_40 or k141_87_7

4. N-Acetyl-D-glucosamine(anhydrous)N-Acetylmuramyl-tripeptide amidase (periplasm)
   N-Acetyl-D-glucosamine(anhydrous)N-Acetylmuramyl-tripeptide + H2O => L-alanine-D-glutamate-meso-2,6-diaminoheptanedioate + N-Acetyl-D-glucosamine(anhydrous)N-Acetylmuramic acid  (periplasm)
   Genes: k141_140_8 or k141_219_32 or k141_262_57 or k141_57_35

5. Tripeptide (LalaDgluMdap) transport via ABC system (periplasm)
   L-alanine-D-glutamate-meso-2,6-diaminoheptanedioate [periplasm] + ATP [cytosol] + H2O [cytosol] => L-alanine-D-glutamate-meso-2,6-diaminoheptanedioate [cytosol] + ADP [cytosol] + H+ [cytosol] + Phosphate [cytosol]
   Genes: k141_81_10 or k141_81_11 or k141_81_12 or k141_81_9 or (k141_81_10 and k141_81_11 and k141_81_12 and k141_81_9) or (k141_111_10 and k141_111_6 and k141_111_7 and k141_111_8 and k141_111_9) or (k141_111_10 and k141_111_7 and k141_111_8 and k141_111_9 and k141_224_73)

6. L-alanyl-gamma-D-glutamyl-meso-diaminopimelate hydrolase
   L-alanine-D-glutamate-meso-2,6-diaminoheptanedioate + H2O => Meso-2,6-Diaminoheptanedioate + L-alanine-D-glutamate  (cytosol)
   Genes: k141_224_72

7. L-alanyl-gamma-glutamate epimerase, EC 5.1.1.20
   L-alanine-D-glutamate <=> L-alanine-L-glutamate  (cytosol)
   Genes: k141_224_71

8. L-alanyl-gamma-L-glutamate peptidase, EC 3.4.13.18
   L-alanine-L-glutamate + H2O => L-Alanine + L-Glutamate  (cytosol)
   Genes: k141_15_24 or k141_167_8 or k141_261_24

9. UDP-N-acetylmuramate:L-alanyl-gamma-D-glutamyl-meso-diaminopimelate ligase
   L-alanine-D-glutamate-meso-2,6-diaminoheptanedioate + ATP + UDP-N-acetylmuramate => ADP + H+ + Phosphate + UDP-N-acetylmuramoyl-L-alanyl-D-gamma-glutamyl-meso-2,6-diaminopimelate  (cytosol)
   Genes: k141_192_19

10. GlcNAc-anhMurNAc transport in via proton symport (periplasm)
   N-Acetyl-D-glucosamine(anhydrous)N-Acetylmuramic acid [periplasm] + H+ [periplasm] => N-Acetyl-D-glucosamine(anhydrous)N-Acetylmuramic acid [cytosol] + H+ [cytosol]
   Genes: k141_188_26

11. N-Acetyl-D-glucosamine(anhydrous)N-Acetylmuramyl beta -1,4-N-acetylglucosaminidase
   N-Acetyl-D-glucosamine(anhydrous)N-Acetylmuramic acid + H2O => N-Acetyl-D-glucosamine + 1,6-anhydrous-N-Acetylmuramate  (cytosol)
   Genes: k141_222_13 or k141_226_38

12. N-acetylglucosamine kinase, EC 2.7.1.59
   N-Acetyl-D-glucosamine + ATP => N-Acetyl-D-glucosamine 6-phosphate + ADP + H+  (cytosol)
   Genes: k141_226_26

13. 1,6-anhydrous-N-Acetylmuramate kinase
   1,6-anhydrous-N-Acetylmuramate + ATP + H2O => N-acetylmuramate 6-phosphate + ADP + H+  (cytosol)
   Genes: k141_233_55 or k141_233_56

14. GlcNAc-anhMurNAc tripeptide transport in via proton symport (periplasm)
   N-Acetyl-D-glucosamine(anhydrous)N-Acetylmuramyl-tripeptide [periplasm] + H+ [periplasm] => N-Acetyl-D-glucosamine(anhydrous)N-Acetylmuramyl-tripeptide [cytosol] + H+ [cytosol]
   Genes: k141_188_26

15. N-Acetyl-D-glucosamine(anhydrous)N-Acetylmuramyl-tripeptide amidase
   N-Acetyl-D-glucosamine(anhydrous)N-Acetylmuramyl-tripeptide + H2O => L-alanine-D-glutamate-meso-2,6-diaminoheptanedioate + N-Acetyl-D-glucosamine(anhydrous)N-Acetylmuramic acid  (cytosol)
   Genes: k141_262_57 or k141_263_4

16. N-Acetyl-D-glucosamine(anhydrous)N-Acetylmuramyl-tripeptide beta -1,4-N-acetylglucosaminidase
   N-Acetyl-D-glucosamine(anhydrous)N-Acetylmuramyl-tripeptide + H2O => N-Acetyl-D-glucosamine + 1,6-anhydrous-N-Acetylmuramyl-tripeptide  (cytosol)
   Genes: k141_222_13 or k141_226_38

17. Anhydrous-N-Acetylmuramyl-tripeptide amidase
   1,6-anhydrous-N-Acetylmuramyl-tripeptide + H2O => L-alanine-D-glutamate-meso-2,6-diaminoheptanedioate + 1,6-anhydrous-N-Acetylmuramate  (cytosol)
   Genes: k141_262_57 or k141_263_4

18. N-Acetyl-D-glucosamine(anhydrous)N-Acetylmuramyl-tetrapeptide amidase (periplasm)
   N-Acetyl-D-glucosamine(anhydrous)N-Acetylmuramyl-tetrapeptide + H2O => L-alanine-D-glutamate-meso-2,6-diaminoheptanedioate-D-alanine + N-Acetyl-D-glucosamine(anhydrous)N-Acetylmuramic acid  (periplasm)
   Genes: k141_140_8 or k141_219_32 or k141_262_57 or k141_57_35

19. Tetrapeptide L,D-carboxypeptidase (periplasm)
   L-alanine-D-glutamate-meso-2,6-diaminoheptanedioate-D-alanine + H2O => L-alanine-D-glutamate-meso-2,6-diaminoheptanedioate + D-Alanine  (periplasm)
   Genes: k141_81_14

20. Tetrapeptide (LalaDgluMdapDala) transport via ABC system (periplasm)
   L-alanine-D-glutamate-meso-2,6-diaminoheptanedioate-D-alanine [periplasm] + ATP [cytosol] + H2O [cytosol] => L-alanine-D-glutamate-meso-2,6-diaminoheptanedioate-D-alanine [cytosol] + ADP [cytosol] + H+ [cytosol] + Phosphate [cytosol]
   Genes: k141_81_10 or k141_81_11 or k141_81_12 or k141_81_9 or (k141_111_10 and k141_111_7 and k141_111_8 and k141_111_9) or (k141_81_10 and k141_81_11 and k141_81_12 and k141_81_9) or (k141_111_10 and k141_111_6 and k141_111_7 and k141_111_8 and k141_111_9)

21. Tetrapeptide L,D-carboxypeptidase
   L-alanine-D-glutamate-meso-2,6-diaminoheptanedioate-D-alanine + H2O => L-alanine-D-glutamate-meso-2,6-diaminoheptanedioate + D-Alanine  (cytosol)
   Genes: k141_43_26

22. UDP-N-acetylmuramate:L-alanyl-gamma-D-glutamyl-meso-diaminopimelate-D-alanine ligase
   L-alanine-D-glutamate-meso-2,6-diaminoheptanedioate-D-alanine + ATP + UDP-N-acetylmuramate => ADP + H+ + Phosphate + UDP-N-acetylmuramoyl-L-alanyl-D-gamma-glutamyl-meso-2,6-diaminopimelate-D-alanine  (cytosol)
   Genes: k141_192_19

23. UDP-N-acetylmuramoyl-L-alanyl-D-gamma-glutamyl-meso-2,6-diaminopimelate-D-alanine L,D-carboxypeptidase
   H2O + UDP-N-acetylmuramoyl-L-alanyl-D-gamma-glutamyl-meso-2,6-diaminopimelate-D-alanine => D-Alanine + UDP-N-acetylmuramoyl-L-alanyl-D-gamma-glutamyl-meso-2,6-diaminopimelate  (cytosol)
   Genes: k141_43_26

24. N-Acetyl-D-glucosamine(anhydrous)N-Acetylmuramyl-tetrapeptide L,D-carboxypeptidase (periplasmic)
   N-Acetyl-D-glucosamine(anhydrous)N-Acetylmuramyl-tetrapeptide + H2O => D-Alanine + N-Acetyl-D-glucosamine(anhydrous)N-Acetylmuramyl-tripeptide  (periplasm)
   Genes: k141_81_14

25. GlcNAc-anhMurNAc tetrapeptide transport in via proton symport (periplasm)
   N-Acetyl-D-glucosamine(anhydrous)N-Acetylmuramyl-tetrapeptide [periplasm] + H+ [periplasm] => N-Acetyl-D-glucosamine(anhydrous)N-Acetylmuramyl-tetrapeptide [cytosol] + H+ [cytosol]
   Genes: k141_188_26

26. N-Acetyl-D-glucosamine(anhydrous)N-Acetylmuramyl-tetrapeptide amidase
   N-Acetyl-D-glucosamine(anhydrous)N-Acetylmuramyl-tetrapeptide + H2O => L-alanine-D-glutamate-meso-2,6-diaminoheptanedioate-D-alanine + N-Acetyl-D-glucosamine(anhydrous)N-Acetylmuramic acid  (cytosol)
   Genes: k141_262_57 or k141_263_4

27. N-Acetyl-D-glucosamine(anhydrous)N-Acetylmuramyl-tetrapeptide L,D-carboxypeptidase
   N-Acetyl-D-glucosamine(anhydrous)N-Acetylmuramyl-tetrapeptide + H2O => D-Alanine + N-Acetyl-D-glucosamine(anhydrous)N-Acetylmuramyl-tripeptide  (cytosol)
   Genes: k141_43_26

28. N-Acetyl-D-glucosamine(anhydrous)N-Acetylmuramyl-tetrapeptide beta -1,4-N-acetylglucosaminidase
   N-Acetyl-D-glucosamine(anhydrous)N-Acetylmuramyl-tetrapeptide + H2O => N-Acetyl-D-glucosamine + 1,6-anhydrous-N-Acetylmuramyl-tetrapeptide  (cytosol)
   Genes: k141_222_13 or k141_226_38

29. Anhydrous-N-Acetylmuramyl-tetrapeptide amidase
   1,6-anhydrous-N-Acetylmuramyl-tetrapeptide + H2O => L-alanine-D-glutamate-meso-2,6-diaminoheptanedioate-D-alanine + 1,6-anhydrous-N-Acetylmuramate  (cytosol)
   Genes: k141_262_57 or k141_263_4

30. Anhydrous-N-Acetylmuramyl-tetrapeptide L,D-carboxypeptidase
   1,6-anhydrous-N-Acetylmuramyl-tetrapeptide + H2O => D-Alanine + 1,6-anhydrous-N-Acetylmuramyl-tripeptide  (cytosol)
   Genes: k141_43_26

31. Murein D,D-endopeptidase (murein5px4p) (periplasm)
   H2O + Two disacharide linked murein units, pentapeptide crosslinked tetrapeptide (A2pm->D-ala) (middle of chain) => Two linked disacharide pentapeptide and tetrapeptide murein units (uncrosslinked, middle of chain)  (periplasm)
   Genes: k141_118_165 or k141_153_144 or k141_204_27 or k141_233_40 or k141_47_19 or k141_81_14 or k141_88_41

32. Murein D,D-endopeptidase (murein4px4px4p) (periplasm)
   H2O + Three disacharide linked murein units (tetrapeptide crosslinked tetrapeptide (A2pm->D-ala) & tetrapeptide corsslinked tetrapeptide (A2pm->D-ala)) (middle of chain) => Three disacharide linked murein units (tetrapeptide crosslinked tetrapeptide (A2pm->D-ala), one uncrosslinked tetrapaptide) (middle of chain)  (periplasm)
   Genes: k141_118_165 or k141_153_144 or k141_204_27 or k141_233_40 or k141_47_19 or k141_81_14 or k141_88_41

33. Murein lytic transglycosylase (murein4px4p4p) (periplasm)
   Three disacharide linked murein units (tetrapeptide crosslinked tetrapeptide (A2pm->D-ala), one uncrosslinked tetrapaptide) (middle of chain) => N-Acetyl-D-glucosamine(anhydrous)N-Acetylmuramyl-tetrapeptide + Two disacharide linked murein units, tetrapeptide corsslinked tetrapeptide (A2pm->D-ala) (middle of chain)  (periplasm)
   Genes: k141_174_19 or k141_226_48 or k141_261_87 or k141_262_63 or k141_264_39 or k141_43_27 or k141_48_40 or k141_87_7

34. Murein D,D-endopeptidase (murein4px4p) (periplasm)
   H2O + Two disacharide linked murein units, tetrapeptide corsslinked tetrapeptide (A2pm->D-ala) (middle of chain) => Two linked disacharide tetrapeptide murein units (uncrosslinked, middle of chain)  (periplasm)
   Genes: k141_118_165 or k141_153_144 or k141_204_27 or k141_233_40 or k141_47_19 or k141_81_14 or k141_88_41

35. Murein lytic transglycosylase (murein4p4p) (periplasm)
   Two linked disacharide tetrapeptide murein units (uncrosslinked, middle of chain) => 2 N-Acetyl-D-glucosamine(anhydrous)N-Acetylmuramyl-tetrapeptide  (periplasm)
   Genes: k141_174_19 or k141_226_48 or k141_261_87 or k141_262_63 or k141_264_39 or k141_43_27 or k141_48_40 or k141_87_7

36. Murein L,D-endopeptidase (murein3px3p) (periplasm)
   H2O + Two disacharide linked murein units, tripeptide crosslinked tripeptide (A2pm->A2pm) (middle of chain) => Two linked disacharide tripeptide murein units (uncrosslinked, middle of chain)  (periplasm)
   Genes: k141_118_165 or k141_118_74 or k141_120_37 or k141_153_144

37. Murein lytic transglycosylase (murein3p3p) (periplasm)
   Two linked disacharide tripeptide murein units (uncrosslinked, middle of chain) => 2 N-Acetyl-D-glucosamine(anhydrous)N-Acetylmuramyl-tripeptide  (periplasm)
   Genes: k141_174_19 or k141_226_48 or k141_261_87 or k141_262_63 or k141_264_39 or k141_43_27 or k141_48_40 or k141_87_7

38. Murein L,D-endopeptidase (murein5px3p) (periplasm)
   H2O + Two disacharide linked murein units, pentapeptide corsslinked tripeptide (A2pm->A2pm) (middle of chain) => Two linked disacharide pentapeptide and tripeptide murein units (uncrosslinked, middle of chain)  (periplasm)
   Genes: k141_118_165 or k141_118_74 or k141_120_37 or k141_153_144

Subsystem: Murein Recycling